Biosynthesis of amino acids - Sphingomicrobium maritimum
KEGG pathway smat01230
Organism: Sphingomicrobium maritimum (Prokaryotes > Bacteria > Alphaproteobacteria > Sphingomicrobium)
Derived from the reference map by orthology, which does not show that the pathway is active here.
Only part of this genome's gene assignments is listed here.
Class: Pathway map

[Lysine biosynthesis, succinyl-DAP pathway, aspartate => lysine (module M00016, complete in this genome)]
1. L-Aspartate => 4-Phospho-L-aspartate. Reaction R00480.
2. 4-Phospho-L-aspartate => L-Aspartate 4-semialdehyde. Reaction R02291.
3. L-Aspartate 4-semialdehyde => (2S,4S)-4-Hydroxy-2,3,4,5-tetrahydrodipicolinate. L-Aspartate 4-semialdehyde + Pyruvate <=> (2S,4S)-4-Hydroxy-2,3,4,5-tetrahydrodipicolinate + H2O (R10147, EC 4.3.3.7). Catalysed by 4-hydroxy-tetrahydrodipicolinate synthase: dapA (WJT74_03975).
4. (2S,4S)-4-Hydroxy-2,3,4,5-tetrahydrodipicolinate => 2,3,4,5-Tetrahydrodipicolinate. 2,3,4,5-Tetrahydrodipicolinate + NAD+ + H2O <=> (2S,4S)-4-Hydroxy-2,3,4,5-tetrahydrodipicolinate + NADH + H+ (R04198, EC 1.17.1.8). Catalysed by 4-hydroxy-tetrahydrodipicolinate reductase: dapB (WJT74_02555). Alternatively: 2,3,4,5-Tetrahydrodipicolinate + NADP+ + H2O <=> (2S,4S)-4-Hydroxy-2,3,4,5-tetrahydrodipicolinate + NADPH + H+ (R04199, EC 1.17.1.8). Catalysed by 4-hydroxy-tetrahydrodipicolinate reductase: dapB.
5. 2,3,4,5-Tetrahydrodipicolinate => N-Succinyl-2-L-amino-6-oxoheptanedioate. Succinyl-CoA + 2,3,4,5-Tetrahydrodipicolinate + H2O <=> CoA + N-Succinyl-2-L-amino-6-oxoheptanedioate (R04365, EC 2.3.1.117). Catalysed by 2,3,4,5-tetrahydropyridine-2,6-dicarboxylate N-succinyltransferase: dapD (WJT74_10230).
6. N-Succinyl-2-L-amino-6-oxoheptanedioate => N-Succinyl-LL-2,6-diaminoheptanedioate. N-Succinyl-LL-2,6-diaminoheptanedioate + 2-Oxoglutarate <=> N-Succinyl-2-L-amino-6-oxoheptanedioate + L-Glutamate (R04475, EC 2.6.1.17). Catalysed by acetylornithine/N-succinyldiaminopimelate aminotransferase: WJT74_02815.
7. N-Succinyl-LL-2,6-diaminoheptanedioate => LL-2,6-Diaminoheptanedioate. N-Succinyl-LL-2,6-diaminoheptanedioate + H2O <=> Succinate + LL-2,6-Diaminoheptanedioate (R02734, EC 3.5.1.18). Catalysed by succinyl-diaminopimelate desuccinylase: dapE (WJT74_03385).
8. LL-2,6-Diaminoheptanedioate <=> meso-2,6-Diaminoheptanedioate (R02735, EC 5.1.1.7). Catalysed by diaminopimelate epimerase: dapF (WJT74_04175).
9. meso-2,6-Diaminoheptanedioate => L-Lysine. Reaction R00451.

[Glycolysis, core module involving three-carbon compounds (module M00002, complete in this genome)]
1. Glycerone phosphate <=> D-Glyceraldehyde 3-phosphate. D-Glyceraldehyde 3-phosphate <=> Glycerone phosphate (R01015, EC 5.3.1.1). Catalysed by triosephosphate isomerase (TIM): tpiA (WJT74_03705).
2. D-Glyceraldehyde 3-phosphate <=> 3-Phospho-D-glyceroyl phosphate. D-Glyceraldehyde 3-phosphate + Orthophosphate + NAD+ <=> 3-Phospho-D-glyceroyl phosphate + NADH + H+ (R01061, EC 1.2.1.12). Catalysed by glyceraldehyde 3-phosphate dehydrogenase (phosphorylating): gap (WJT74_03480).
3. 3-Phospho-D-glyceroyl phosphate <=> 3-Phospho-D-glycerate. Reaction R01512.
4. 3-Phospho-D-glycerate <=> 2-Phospho-D-glycerate. 2-Phospho-D-glycerate <=> 3-Phospho-D-glycerate (R01518, EC 5.4.2.11). Catalysed by 2,3-bisphosphoglycerate-dependent phosphoglycerate mutase: gpmA (WJT74_11915).
5. 2-Phospho-D-glycerate <=> Phosphoenolpyruvate. 2-Phospho-D-glycerate <=> Phosphoenolpyruvate + H2O (R00658, EC 4.2.1.11). Catalysed by enolase 1/2/3: eno (WJT74_04500).
6. Phosphoenolpyruvate => Pyruvate. ATP + Pyruvate <=> ADP + Phosphoenolpyruvate (R00200, EC 2.7.1.40). Catalysed by pyruvate kinase: pyk (WJT74_00260).

[Pentose phosphate pathway, non-oxidative phase, fructose-6P => ribose-5P (module M00007, complete in this genome)]
1. D-Fructose 6-phosphate + D-Glyceraldehyde 3-phosphate <=> D-Erythrose 4-phosphate + D-Xylulose 5-phosphate (R01067, EC 2.2.1.1). Catalysed by transketolase: tkt (WJT74_03475).
2. D-Erythrose 4-phosphate + D-Fructose 6-phosphate <=> Sedoheptulose 7-phosphate + D-Glyceraldehyde 3-phosphate. Sedoheptulose 7-phosphate + D-Glyceraldehyde 3-phosphate <=> D-Erythrose 4-phosphate + D-Fructose 6-phosphate (R08575, EC 2.2.1.2). Catalysed by transaldolase: fsa (WJT74_02640).
3. Sedoheptulose 7-phosphate + D-Glyceraldehyde 3-phosphate <=> D-Ribose 5-phosphate + D-Xylulose 5-phosphate (R01641, EC 2.2.1.1). Catalysed by transketolase: tkt.
4. D-Xylulose 5-phosphate <=> D-Ribulose 5-phosphate. D-Ribulose 5-phosphate <=> D-Xylulose 5-phosphate (R01529, EC 5.1.3.1). Catalysed by ribulose-phosphate 3-epimerase: rpe (WJT74_10985).
5. D-Ribulose 5-phosphate <=> D-Ribose 5-phosphate. D-Ribose 5-phosphate <=> D-Ribulose 5-phosphate (R01056, EC 5.3.1.6). Catalysed by ribose 5-phosphate isomerase B: rpiB (WJT74_03250).

[Shikimate pathway, phosphoenolpyruvate + erythrose-4P => chorismate (module M00022, complete in this genome)]
1. Phosphoenolpyruvate + D-Erythrose 4-phosphate => 2-Dehydro-3-deoxy-D-arabino-heptonate 7-phosphate. Phosphoenolpyruvate + D-Erythrose 4-phosphate + H2O <=> 2-Dehydro-3-deoxy-D-arabino-heptonate 7-phosphate + Orthophosphate (R01826, EC 2.5.1.54). Catalysed by 3-deoxy-7-phosphoheptulonate synthase: aroF (WJT74_10890).
2. 2-Dehydro-3-deoxy-D-arabino-heptonate 7-phosphate => 3-Dehydroquinate. 2-Dehydro-3-deoxy-D-arabino-heptonate 7-phosphate <=> 3-Dehydroquinate + Orthophosphate (R03083, EC 4.2.3.4). Catalysed by 3-dehydroquinate synthase: aroB (WJT74_01750).
3. 3-Dehydroquinate => 3-Dehydroshikimate. 3-Dehydroquinate <=> 3-Dehydroshikimate + H2O (R03084, EC 4.2.1.10). Catalysed by 3-dehydroquinate dehydratase II: aroQ (WJT74_07450).
4. 3-Dehydroshikimate => Shikimate. Reaction R02413.
5. Shikimate => Shikimate 3-phosphate. Reaction R02412.
6. Shikimate 3-phosphate => 5-O-(1-Carboxyvinyl)-3-phosphoshikimate. Phosphoenolpyruvate + Shikimate 3-phosphate <=> Orthophosphate + 5-O-(1-Carboxyvinyl)-3-phosphoshikimate (R03460, EC 2.5.1.19). Catalysed by 3-phosphoshikimate 1-carboxyvinyltransferase: aroA (WJT74_11695).
7. 5-O-(1-Carboxyvinyl)-3-phosphoshikimate => Chorismate. Reaction R01714.

[Ornithine biosynthesis, glutamate => ornithine (module M00028, complete in this genome)]
1. L-Glutamate => N-Acetyl-L-glutamate. Reaction R00259.
2. N-Acetyl-L-glutamate => N-Acetyl-L-glutamate 5-phosphate. ATP + N-Acetyl-L-glutamate <=> ADP + N-Acetyl-L-glutamate 5-phosphate (R02649, EC 2.7.2.8). Catalysed by acetylglutamate kinase: argB (WJT74_09920).
3. N-Acetyl-L-glutamate 5-phosphate => N-Acetyl-L-glutamate 5-semialdehyde. N-Acetyl-L-glutamate 5-semialdehyde + Orthophosphate + NADP+ <=> N-Acetyl-L-glutamate 5-phosphate + NADPH + H+ (R03443, EC 1.2.1.38). Catalysed by N-acetyl-gamma-glutamyl-phosphate reductase: argC (WJT74_09930).
4. N-Acetyl-L-glutamate 5-semialdehyde => N-Acetylornithine. N-Acetylornithine + 2-Oxoglutarate <=> N-Acetyl-L-glutamate 5-semialdehyde + L-Glutamate (R02283, EC 2.6.1.11). Catalysed by acetylornithine/N-succinyldiaminopimelate aminotransferase: WJT74_02815.
5. N-Acetylornithine => L-Ornithine. Reaction R00669 or R02282.

[Histidine biosynthesis, PRPP => histidine (module M00026, partly present)]
1. 5-Phospho-alpha-D-ribose 1-diphosphate => 1-(5-Phospho-D-ribosyl)-ATP. 1-(5-Phospho-D-ribosyl)-ATP + Diphosphate <=> ATP + 5-Phospho-alpha-D-ribose 1-diphosphate (R01071, EC 2.4.2.17). Catalysed by ATP phosphoribosyltransferase: hisG (WJT74_10900).
2. 1-(5-Phospho-D-ribosyl)-ATP => Phosphoribosyl-AMP. 1-(5-Phospho-D-ribosyl)-ATP + H2O <=> Phosphoribosyl-AMP + Diphosphate (R04035, EC 3.6.1.31). Catalysed by phosphoribosyl-AMP cyclohydrolase / phosphoribosyl-ATP pyrophosphohydrolase: hisIE (WJT74_10930).
3. Phosphoribosyl-AMP => 5-(5-Phospho-D-ribosylaminoformimino)-1-(5-phosphoribosyl)-imidazole-4-carboxamide. Phosphoribosyl-AMP + H2O <=> 5-(5-Phospho-D-ribosylaminoformimino)-1-(5-phosphoribosyl)-imidazole-4-carboxamide (R04037, EC 3.5.4.19). Catalysed by phosphoribosyl-AMP cyclohydrolase / phosphoribosyl-ATP pyrophosphohydrolase: hisIE.
4. 5-(5-Phospho-D-ribosylaminoformimino)-1-(5-phosphoribosyl)-imidazole-4-carboxamide <=> N-(5'-Phospho-D-1'-ribulosylformimino)-5-amino-1-(5''-phospho-D-ribosyl)-4-imidazolecarboxamide (R04640, EC 5.3.1.16). Catalysed by phosphoribosylformimino-5-aminoimidazole carboxamide ribotide isomerase: WJT74_10920.
5. N-(5'-Phospho-D-1'-ribulosylformimino)-5-amino-1-(5''-phospho-D-ribosyl)-4-imidazolecarboxamide => D-erythro-1-(Imidazol-4-yl)glycerol 3-phosphate. N-(5'-Phospho-D-1'-ribulosylformimino)-5-amino-1-(5''-phospho-D-ribosyl)-4-imidazolecarboxamide + L-Glutamine <=> D-erythro-1-(Imidazol-4-yl)glycerol 3-phosphate + 1-(5'-Phosphoribosyl)-5-amino-4-imidazolecarboxamide + L-Glutamate (R04558, EC 4.3.2.10). Catalysed by imidazole glycerol-phosphate synthase subunit HisF: hisF (WJT74_10925); imidazole glycerol-phosphate synthase subunit HisH: hisH (WJT74_10915).
6. D-erythro-1-(Imidazol-4-yl)glycerol 3-phosphate => 3-(Imidazol-4-yl)-2-oxopropyl phosphate. D-erythro-1-(Imidazol-4-yl)glycerol 3-phosphate <=> 3-(Imidazol-4-yl)-2-oxopropyl phosphate + H2O (R03457, EC 4.2.1.19). Catalysed by imidazoleglycerol-phosphate dehydratase / histidinol-phosphatase: hisC (WJT74_10910).
7. 3-(Imidazol-4-yl)-2-oxopropyl phosphate => L-Histidinol phosphate. Reaction R03243.
8. L-Histidinol phosphate => L-Histidinol. L-Histidinol phosphate + H2O <=> L-Histidinol + Orthophosphate (R03013, EC 3.1.3.15). Catalysed by imidazoleglycerol-phosphate dehydratase / histidinol-phosphatase: hisC.
9. L-Histidinol => L-Histidinal. L-Histidinol + NAD+ <=> L-Histidinal + NADH + H+ (R03012, EC 1.1.1.23). Catalysed by histidinol dehydrogenase: hisD (WJT74_10905).
10. L-Histidinal => L-Histidine. L-Histidinal + H2O + NAD+ <=> L-Histidine + NADH + H+ (R01163, EC 1.1.1.23). Catalysed by histidinol dehydrogenase: hisD.

[Serine biosynthesis, glycerate-3P => serine (module M00020, partly present)]
1. 3-Phospho-D-glycerate <=> 3-Phosphonooxypyruvate. 3-Phospho-D-glycerate + NAD+ <=> 3-Phosphonooxypyruvate + NADH + H+ (R01513, EC 1.1.1.95). Catalysed by D-3-phosphoglycerate dehydrogenase / 2-oxoglutarate reductase: serA (WJT74_00595).
2. 3-Phosphonooxypyruvate <=> O-Phospho-L-serine. Reaction R04173.
3. O-Phospho-L-serine => L-Serine. O-Phospho-L-serine + H2O <=> L-Serine + Orthophosphate (R00582, EC 3.1.3.3). Catalysed by phosphoserine phosphatase: serB (WJT74_05450).

[Arginine biosynthesis, ornithine => arginine (module M00844, partly present)]
1. Carbamoyl phosphate + L-Ornithine => L-Citrulline. Carbamoyl phosphate + L-Ornithine <=> Orthophosphate + L-Citrulline (R01398, EC 2.1.3.3). Catalysed by ornithine carbamoyltransferase: argF (WJT74_09915).
2. L-Citrulline + L-Aspartate => N-(L-Arginino)succinate. Reaction R01954.
3. N-(L-Arginino)succinate => L-Arginine + Fumarate. N-(L-Arginino)succinate <=> Fumarate + L-Arginine (R01086, EC 4.3.2.1). Catalysed by argininosuccinate lyase: argH (WJT74_09900).

[Further reactions]
* (S)-2-Acetolactate <=> 3-Hydroxy-3-methyl-2-oxobutanoic acid (R05071, EC 1.1.1.86). Catalysed by ketol-acid reductoisomerase: ilvC (WJT74_05460).
* 3-Hydroxy-3-methyl-2-oxobutanoic acid => (R)-2,3-Dihydroxy-3-methylbutanoate. (R)-2,3-Dihydroxy-3-methylbutanoate + NADP+ <=> 3-Hydroxy-3-methyl-2-oxobutanoic acid + NADPH + H+ (R04440, EC 1.1.1.86). Catalysed by ketol-acid reductoisomerase: ilvC.
* (S)-2-Aceto-2-hydroxybutanoate <=> (R)-3-Hydroxy-3-methyl-2-oxopentanoate (R05069, EC 1.1.1.86). Catalysed by ketol-acid reductoisomerase: ilvC.
* (R)-3-Hydroxy-3-methyl-2-oxopentanoate => (R)-2,3-Dihydroxy-3-methylpentanoate. (R)-2,3-Dihydroxy-3-methylpentanoate + NADP+ <=> (R)-3-Hydroxy-3-methyl-2-oxopentanoate + NADPH + H+ (R05068, EC 1.1.1.86). Catalysed by ketol-acid reductoisomerase: ilvC.
* L-Homocysteine => L-Methionine. 5-Methyltetrahydrofolate + L-Homocysteine <=> Tetrahydrofolate + L-Methionine (R00946, EC 2.1.1.13). Catalysed by 5-methyltetrahydrofolate--homocysteine methyltransferase: metH (WJT74_08210).
* L-Methionine => S-Adenosyl-L-methionine. Orthophosphate + Diphosphate + S-Adenosyl-L-methionine <=> ATP + L-Methionine + H2O (R00177, EC 2.5.1.6). Catalysed by S-adenosylmethionine synthetase: metK (WJT74_01400).
* Indoleglycerol phosphate => L-Tryptophan. L-Serine + Indoleglycerol phosphate <=> L-Tryptophan + D-Glyceraldehyde 3-phosphate + H2O (R02722, EC 4.2.1.20). Catalysed by tryptophan synthase alpha chain: trpA (WJT74_10860).
* D-Fructose 1,6-bisphosphate <=> D-Glyceraldehyde 3-phosphate. D-Fructose 1,6-bisphosphate <=> Glycerone phosphate + D-Glyceraldehyde 3-phosphate (R01068, EC 4.1.2.13). Catalysed by fructose-bisphosphate aldolase, class I: WJT74_03500.
* L-Glutamate => L-Glutamyl 5-phosphate. ATP + L-Glutamate <=> ADP + L-Glutamyl 5-phosphate (R00239, EC 2.7.2.11). Catalysed by glutamate 5-kinase: proB (WJT74_11965).
* Citrate <=> Isocitrate (R01324, EC 4.2.1.3). Catalysed by aconitate hydratase A / 2-methylisocitrate dehydratase: acnA (WJT74_12125).
* L-Serine => O-Acetyl-L-serine. L-Serine + Acetyl-CoA <=> O-Acetyl-L-serine + CoA (R00586, EC 2.3.1.30). Catalysed by serine O-acetyltransferase: epsC (WJT74_07180).
* L-Aspartate => L-Asparagine. ATP + L-Aspartate + L-Glutamine + H2O <=> AMP + Diphosphate + L-Asparagine + L-Glutamate (R00578, EC 6.3.5.4). Catalysed by asparagine synthase (glutamine-hydrolysing): WJT74_11880.
* L-Glutamate => L-Glutamine. ATP + L-Glutamate + Ammonia <=> ADP + Orthophosphate + L-Glutamine (R00253, EC 6.3.1.2). Catalysed by glutamine synthetase: glnA (WJT74_02370).
* Glycine <=> L-Serine. 5,10-Methylenetetrahydrofolate + Glycine + H2O <=> Tetrahydrofolate + L-Serine (R00945, EC 2.1.2.1). Catalysed by glycine hydroxymethyltransferase: glyA (WJT74_03245).
* L-Histidinol => L-Histidine. L-Histidinol + 2 NAD+ + H2O <=> L-Histidine + 2 NADH + 2 H+ (R01158, EC 1.1.1.23). Catalysed by histidinol dehydrogenase: hisD.

[Modules complete in this genome]
* Cysteine biosynthesis, serine => cysteine (M00021)
* Shikimate pathway, phosphoenolpyruvate + erythrose-4P => chorismate (M00022)
* Tryptophan biosynthesis, chorismate => tryptophan (M00023)
* Ornithine biosynthesis, glutamate => ornithine (M00028)
* Citrate cycle, first carbon oxidation, oxaloacetate => 2-oxoglutarate (M00010)
* Glycolysis, core module involving three-carbon compounds (M00002)
* Pentose phosphate pathway, non-oxidative phase, fructose-6P => ribose-5P (M00007)
* Proline biosynthesis, glutamate => proline (M00015)
* Lysine biosynthesis, succinyl-DAP pathway, aspartate => lysine (M00016)
